A KEGG organism pathway
Organism: Streptomyces hygroscopicus subsp. jinggangensis 5008 (Prokaryotes > Bacteria > Actinomycetota > Streptomyces)
Projected from a reference pathway through KEGG orthologs, so not all of it need apply to this organism.

Reactions:
* di-trans,poly-cis-Undecaprenyl diphosphate => di-trans,poly-cis-Undecaprenyl phosphate. di-trans,poly-cis-Undecaprenyl diphosphate + H2O <=> di-trans,poly-cis-Undecaprenyl phosphate + Orthophosphate (R05627, EC 3.6.1.27). Catalysed by undecaprenyl-diphosphatase: SHJG_2750, SHJG_2308; undecaprenyl-diphosphatase: SHJG_4947.
* UDP-N-acetyl-D-glucosamine + di-trans,poly-cis-Undecaprenyl phosphate => N-Acetyl-alpha-D-glucosaminyl-diphospho-ditrans,octacis-undecaprenol. UDP-N-acetyl-D-glucosamine + di-trans,poly-cis-Undecaprenyl phosphate <=> N-Acetyl-alpha-D-glucosaminyl-diphospho-ditrans,octacis-undecaprenol + UMP (R12859, EC 2.7.8.33). Catalysed by UDP-GlcNAc:undecaprenyl-phosphate/decaprenyl-phosphate GlcNAc-1-phosphate transferase: SHJG_5368, SHJG_6446.
* CDP-glycerol + 4-O-[(2R)-1-Glycerophospho]-N-acetyl-beta-D-mannosaminyl-(1->4)-N-acetyl-alpha-D-glucosaminyl-diphospho-ditrans,octacis-undecaprenol => PolyGroP-WTA. n CDP-glycerol + 4-O-[(2R)-1-Glycerophospho]-N-acetyl-beta-D-mannosaminyl-(1->4)-N-acetyl-alpha-D-glucosaminyl-diphospho-ditrans,octacis-undecaprenol <=> n CMP + PolyGroP-WTA (R12861, EC 2.7.8.12). Catalysed by CDP-glycerol glycerophosphotransferase: SHJG_4460, SHJG_4086.

This pathway is Teichoic acid biosynthesis - Streptomyces hygroscopicus subsp. jinggangensis 5008.
KEGG pathway shy00552
Class: Metabolism > Glycan biosynthesis and metabolism

Teichoic acids (TAs) are a class of cell surface glycopolymers found in the cell wall of Gram-positive bacteria. They are anionic polymers consisting of glycerol phosphate (GroP) or ribitol phosphate (RboP) repeat units linked by phosphodiester bonds. There are two types of teichoic acids: wall teichoic acid (WTA), which is attached to peptidoglycan by a disaccharide linkage unit, and lipoteichoic acid (LTA), which is attached to the plasma membrane by the Glc-DAG anchor. The repat units of both WTA and LTA may further be modified by glycosyl residues and/or D-alanine esters, generating structural variations.
